Ubiquinone and other terpenoid-quinone biosynthesis in [Clostridium] asparagiforme == lavalense (metagenomic species pangenome msp_0360)
Subsystem of Gut microbiome atlas model msp_0360, a genome-scale metabolic model of [Clostridium] asparagiforme == lavalense (metagenomic species pangenome msp_0360). It holds 7 reactions.
The model file names no subsystems; reactions are grouped by the subsystem or pathway that their identifiers have in BiGG, VMH, KEGG or MetaCyc, so a group may be only a fragment of its pathway.

reaction | equation | compartment | EC | gene rule | PMID
rxn00527: L-Tyrosine:2-oxoglutarate aminotransferase | 2-Oxoglutarate + L-Tyrosine <-> L-Glutamate + p-hydroxyphenylpyruvate | cytosol | 2.6.1.1, 2.6.1.1, 2.6.1.9, 2.6.1.5, 2.6.1.57, 2.6.1.9 | - | -
rxn03393: Octaprenyl-hydroxybenzoate decarboxylase | H+ + 3-Octaprenyl-4-hydroxybenzoate -> CO2 + 2-Octaprenylphenol | cytosol | 4.1.1.- | - | -
rxn03395: 2-octaprenyl-6-hydroxyphenol methylase | S-Adenosyl-L-methionine + 2-Octaprenyl-6-hydroxyphenol -> S-Adenosyl-homocysteine + H+ + 2-Octaprenyl-6-methoxyphenol | cytosol | 2.1.1.64 | - | -
rxn11946: 3-demethylubiquinone-9 3-o-methyltransferase | S-Adenosyl-L-methionine + 2-Octaprenyl-3-methyl-5-hydroxy-6-methoxy-1,4-benzoquinone <-> S-Adenosyl-homocysteine + Ubiquinone-8 | cytosol | 2.1.1.64 | - | -
rxn14029: S-adenosyl-L-methionine:3-polyprenylcatechol 1-O-methyltransferase | S-Adenosyl-L-methionine + 3-Polyprenylcatechol <-> S-Adenosyl-homocysteine + 2-Polyprenyl-6-methoxyphenol | cytosol | 2.1.1.- | - | -
rxn11642 | CO2 + 2-Polyprenylphenol <-> H+ + 4-Hydroxy-3-polyprenylbenzoate | cytosol | 4.1.1.- | - | -
rxn11702: 2-succinyl-5-enolpyruvyl-6-hydroxy-3-cyclohexene-1-carboxylate | 2-Oxoglutarate + H+ + Isochorismate -> CO2 + 2-Succinyl-5-enolpyruvyl-6-hydroxy-3-cyclohexene-1-carboxylate | cytosol | 2.2.1.9 | - | -